Betalain biosynthesis in an organism or community that the file does not name
Subsystem of HOT1A3_Union_nogap_model_SEED_model (wosnat/HOT1A3-model), a genome-scale metabolic model of an organism or community that the file does not name. It holds 5 reactions and 7 genes.
The model file names no subsystems; reactions are grouped by the subsystem or pathway that their identifiers have in BiGG, VMH, KEGG or MetaCyc, so a group may be only a fragment of its pathway.

reaction | equation | compartment | EC | gene rule | PMID
rxn14075_c0: UDP-glucose:betanidin 5-O-beta-D-glucosyltransferase | UDP-glucose + Betanidin ⇌ UDP + Betanin | cytosol_0 | 2.4.1.- | ACZ81_RS19380 | -
rxn14211_c0: 1-O-feruloyl-beta-D-glucose:betanin feruloyltransferase | Betanin + 1-Feruloyl-D-glucose ⇌ D-Glucose + Lampranthin II | cytosol_0 | 2.3.1.- | ACZ81_RS05590 or ACZ81_RS10455 or ACZ81_RS13925 or ACZ81_RS04785 or ACZ81_RS13790 or ACZ81_RS05380 | -
rxn14335_c0: 1-O-feruloyl-beta-D-glucose:amaranthin feruloyltransferase | Amaranthin + 1-Feruloyl-D-glucose ⇌ D-Glucose + Celosianin II | cytosol_0 | 2.3.1.- | ACZ81_RS05590 or ACZ81_RS10455 or ACZ81_RS13925 or ACZ81_RS05380 or ACZ81_RS04785 or ACZ81_RS13790 | -
rxn13970_c0: UDP-glucuronate:betanin beta-D-glucuronosyltransferase | UDPglucuronate + Betanin ⇌ UDP + Amaranthin | cytosol_0 | 2.4.1.- | ACZ81_RS19380 | -
rxn13960_c0: UDP-glucose:betanidin 6-O-beta-D-glucosyltransferase | UDP-glucose + Betanidin ⇌ UDP + Gomphrenin-I | cytosol_0 | 2.4.1.- | ACZ81_RS19380 | -